Nucleotide salvage pathway in Prevotella bivia JCVIHMP010
Subsystem of AGORA2 Prevotella bivia JCVIHMP010, a genome-scale metabolic model of Prevotella bivia JCVIHMP010, version 2.01. It holds 4 reactions and 3 genes.
Reactions are grouped by the subsystem they have in other AGORA2 strains.

- Adenine + 5-Phospho-alpha-D-ribose 1-diphosphate -> AMP + Diphosphate in the cytoplasm. Adenine Phosphoribosyltransferase (EC 2.4.2.7, 2.4.2.8), encoded by HMPREF0648_RS02010.
- Guanine + 5-Phospho-alpha-D-ribose 1-diphosphate -> GMP + Diphosphate in the cytoplasm. Guanine Phosphoribosyltransferase (EC 2.4.2.22, 2.4.2.7, 2.4.2.8), encoded by HMPREF0648_RS00530.
- Hypoxanthine + 5-Phospho-alpha-D-ribose 1-diphosphate -> IMP + Diphosphate in the cytoplasm. Hypoxanthine Phosphoribosyltransferase (Hypoxanthine) (EC 2.4.2.8), encoded by HMPREF0648_RS00530.
- 5-Phospho-alpha-D-ribose 1-diphosphate + uracil -> Diphosphate + UMP in the cytoplasm. uracil phosphoribosyltransferase (EC 2.4.2.9), encoded by HMPREF0648_RS07375 and unknown gene.

Genes: HMPREF0648_RS02010, HMPREF0648_RS00530, HMPREF0648_RS07375